One subsystem of AGORA2 Streptococcus pneumoniae GA16531, a genome-scale metabolic model of Streptococcus pneumoniae GA16531, version 2.01: 7 reactions and 7 genes.

reaction | equation | compartment | EC | gene rule | PMID
DCMP Deaminase | dCMP + Water + proton ⇌ dUMP + Ammonium | cytosol | 3.5.4.12 | SPAR40_RS07520 | -
Deoxycytidine Deaminase | Deoxycytidine + Water + proton → Deoxyuridine + Ammonium | cytosol | 3.5.4.5 | SPAR40_RS07980 | -
NAD dependent dihydoorotic acid dehydrogenase | (S)-dihydroorotate + Nicotinamide adenine dinucleotide → proton + Nicotinamide adenine dinucleotide - reduced + Orotate | cytosol | - | 760781.3.990_10.peg or 760781.3.991_11.peg | -
DUTP Diphosphatase | dUTP + Water → dUMP + proton + Diphosphate | cytosol | 3.6.1.-, 3.6.1.23, 3.6.1.9 | SPAR40_RS04220 | -
Cytidine Deaminase | Cytidine + Water + proton → Ammonium + Uridine | cytosol | 3.5.4.5 | SPAR40_RS07980 | -
Pyrimidine-Nucleoside Phosphorylase (Uracil) | hydrogenphosphate + Uridine ⇌ alpha-D-Ribose 1-phosphate + uracil | cytosol | 2.4.2.2, 2.4.2.3 | SPAR40_RS07970 or SPAR40_RS04445 | -
pyrimidine nucleoside phosphorylase cytosine | cytosine + alpha-D-Ribose 1-phosphate ⇌ Cytidine + hydrogenphosphate | cytosol | 2.4.2.2 | SPAR40_RS07970 | -

Subsystem: Pyrimidine catabolism